One subsystem of KBase model GCF_000157355.2, a genome-scale metabolic model of Enterococcus casseliflavus EC20: 3 reactions and 1 gene.
The model file names no subsystems; reactions are grouped by the subsystem or pathway that their identifiers have in BiGG, VMH, KEGG or MetaCyc, so a group may be only a fragment of its pathway.

- 2-Oxoglutarate + L-Isoleucine ⇌ L-Glutamate + 3MOP in the cytosol. L-Isoleucine:2-oxoglutarate aminotransferase (EC 2.6.1.42), encoded by ECBG_RS09695. KEGG R02199.
- 2-Oxoglutarate + L-Valine ⇌ L-Glutamate + 3-Methyl-2-oxobutanoate in the cytosol. L-Valine:2-oxoglutarate aminotransferase (EC 2.6.1.42, 2.6.1.6), encoded by ECBG_RS09695. KEGG R01214.
- 2-Oxoglutarate + L-Leucine ⇌ L-Glutamate + 4MOP in the cytosol. L-Leucine:2-oxoglutarate aminotransferase (EC 2.6.1.42, 2.6.1.6, 2.6.1.67), encoded by ECBG_RS09695. KEGG R01090.

Subsystem: Valine, leucine and isoleucine degradation